Inorganic Ion Transport and Metabolism in Achromobacter xylosoxidans
Subsystem of Achromobacter xylosoxidans GCA_036035015.1 (cristalzucsd/Achromobacter_xylosoxidans), a genome-scale metabolic model of Achromobacter xylosoxidans. It holds 78 reactions and 52 genes.
The model file names no subsystems; reactions are grouped by the subsystem or pathway that their identifiers have in BiGG, VMH, KEGG or MetaCyc, so a group may be only a fragment of its pathway.

- 2 O2 + Hydrogen sulfide => 2 H+ + Sulfate in the cytoplasm. Hydrogen sulfide oxidation, no gene assigned.
- O2 [periplasm] <=> O2 [cytoplasm]. O2 transport via diffusion (periplasm), spontaneous (no gene).
- H+ [periplasm] + Enterochelin [periplasm] => H+ [cytoplasm] + Enterochelin [extracellular]. Enterochelin transport (secretion periplasm), encoded by G_MEC6408226__46__1.
- Iron (Fe3+) + Enterochelin => Fe-enterobactin in the extracellular. Enterobactin Fe(III) binding (spontaneous), spontaneous (no gene).
- Nitric oxide [periplasm] <=> Nitric oxide [cytoplasm]. NO transport (diffusion), spontaneous (no gene).
- Nitrous oxide [periplasm] <=> Nitrous oxide [cytoplasm]. Nitrious oxide transport (diffusion), spontaneous (no gene).
- Ferrichrome minus Fe(III) + Iron (Fe3+) => Ferrichrome in the extracellular. Ferrichrome Fe(III)-loading reaction (spontaneous), spontaneous (no gene).
- Aerobactin minus Fe3 + Iron (Fe3+) => Aerobactin in the extracellular. Aerobactin Fe-loading reaction (spontaneous), spontaneous (no gene).
- Iron (Fe3+) + Ferroxamine minus Fe(3) => Generic ferrioxamine-Fe-III in the extracellular. Ferroxamine Fe3-loading reaction (spontaneous), spontaneous (no gene).
- Iron (Fe3+) + Fe(III)hydoxamate, unloaded => Fe(III)hydroxamate in the extracellular. Fe(III) hydroxamate Fe-loading reaction (spontaneaous), spontaneous (no gene).
- Coprogen unloaded (no Fe(III)) + Iron (Fe3+) => Coprogen in the extracellular. Coprogen Fe-loading reaction (spontaneaous), spontaneous (no gene).
- Ammonium [periplasm] <=> Ammonium [cytoplasm]. Ammonia reversible transport (periplasm), encoded by G_MEC6413459__46__1.
- Nitrate [periplasm] + Nitrite [cytoplasm] => Nitrite [periplasm] + Nitrate [cytoplasm]. Nitrate transport in via nitrite antiport (periplasm), encoded by G_MEC6411482__46__1 or G_MEC6411483__46__1.
- ATP [cytoplasm] + Tungstate [periplasm] + H2O [cytoplasm] => H+ [cytoplasm] + ADP [cytoplasm] + Phosphate [cytoplasm] + Tungstate [cytoplasm]. Tungstate transport via ABC system (periplasm) (EC 3.6.3.55), encoded by G_MEC6410141__46__1 and G_MEC6410142__46__1 and G_MEC6410143__46__1.
- ATP [cytoplasm] + Molybdate [periplasm] + H2O [cytoplasm] => H+ [cytoplasm] + ADP [cytoplasm] + Phosphate [cytoplasm] + Molybdate [cytoplasm]. Molybdate transport via ABC system (periplasm) (EC 3.6.3.29), encoded by G_MEC6410141__46__1 and G_MEC6410142__46__1 and G_MEC6410143__46__1.
- ATP [cytoplasm] + Magnesium [periplasm] + H2O [cytoplasm] => H+ [cytoplasm] + Magnesium [cytoplasm] + ADP [cytoplasm] + Phosphate [cytoplasm]. Magnesium (Mg+2) ABC transporter (ubtake, periplasm) (EC 3.6.3.2), encoded by G_MEC6412850__46__1.
- 2 H+ [cytoplasm] + Magnesium [periplasm] <=> 2 H+ [periplasm] + Magnesium [cytoplasm]. Magnesium (Mg+2) transport in/out via proton antiport (periplasm), no gene assigned.
- Sulfur dioxide [periplasm] <=> Sulfur dioxide [cytoplasm]. SO2 transport via diffusion (periplasm), spontaneous (no gene).
- H+ [periplasm] + Sulfate [periplasm] => H+ [cytoplasm] + Sulfate [cytoplasm]. Sulfate transport in via proton symport (periplasm to cytoplasm), no gene assigned.
- Sodium [periplasm] + Calcium [cytoplasm] <=> Calcium [periplasm] + Sodium [cytoplasm]. Calcium / sodium antiporter (1:1), no gene assigned.
- Magnesium [periplasm] => Magnesium [cytoplasm]. Magnesium (+2) transport in via diffusion, encoded by G_MEC6413052__46__1.
- H+ [cytoplasm] + 2 Chloride [periplasm] => H+ [periplasm] + 2 Chloride [cytoplasm]. Chloride transport out via proton antiport (2:1) (periplasm), encoded by G_MEC6408752__46__1.
- 2 Citrate + Iron (Fe3+) => Fe(III)dicitrate in the extracellular. Dicitrate Fe(III) binding (spontaneous), spontaneous (no gene).
- H+ [periplasm] + Phosphate [periplasm] => H+ [cytoplasm] + Phosphate [cytoplasm]. Phosphate reversible transport via symport (periplasm), encoded by G_MEC6409906__46__1.
- Chloride [periplasm] => Chloride [cytoplasm]. Chloride ion transport in via diffusion (periplasm), encoded by G_MEC6408752__46__1.
- Phosphate [cytoplasm] => Phosphate [periplasm]. Phosphate export via facillated diffusion (periplasm), encoded by G_MEC6412330__46__1.
- ATP [cytoplasm] + H2O [cytoplasm] + Thiosulfate [periplasm] => H+ [cytoplasm] + ADP [cytoplasm] + Phosphate [cytoplasm] + Thiosulfate [cytoplasm]. Thiosulfate transport via ABC system (periplasm) (EC 3.6.3.25), encoded by G_MEC6412385__46__1.
- ATP [cytoplasm] + H2O [cytoplasm] + Sulfate [periplasm] => H+ [cytoplasm] + ADP [cytoplasm] + Phosphate [cytoplasm] + Sulfate [cytoplasm]. Sulfate transport via ABC system (periplasm) (EC 3.6.3.25), encoded by G_MEC6412385__46__1.
- Acetyl-CoA + Aminomethylphosphonate => 2-N-acetamidomethylphosphonate + CoA in the cytoplasm. Aminoalkylphosphonate N-acetyltransferase, encoded by G_MEC6412025__46__1.
- 2 Fe(III)dicitrate + NADPH => H+ + 2 Fe2+ + NADP+ + 4 Citrate in the cytoplasm. Ferric-dicitrate reductase via nadph, encoded by G_MEC6409255__46__1.
- H+ [periplasm] + Fe2+ [cytoplasm] => Fe2+ [periplasm] + H+ [cytoplasm]. Iron (Fe+2) transport out via proton antiport (periplasm), encoded by G_MEC6411371__46__1.
- 4 Fe2+ + 4 H+ + O2 => 2 H2O + 4 Iron (Fe3+) in the periplasm. Ferroxidase (EC 1.16.3.1), encoded by G_MEC6408575__46__1.
- ATP [cytoplasm] + H2O [cytoplasm] + Iron (Fe3+) [periplasm] => H+ [cytoplasm] + ADP [cytoplasm] + Phosphate [cytoplasm] + Iron (Fe3+) [cytoplasm]. Iron (III) transport via ABC system (periplasm to cytoplasm) (EC 3.6.3.30), no gene assigned.
- Fe2+ [periplasm] => Fe2+ [cytoplasm]. Iron (+2) transport in via permease (no H+), encoded by G_MEC6409431__46__1.
- Fe2+ [periplasm] + H+ [periplasm] => H+ [cytoplasm] + Fe2+ [cytoplasm]. Iron (II) transport in via proton symport (periplasm), encoded by G_MEC6410880__46__1 or G_MEC6411639__46__1.
- ATP [cytoplasm] + H2O [cytoplasm] + Phosphate [periplasm] => H+ [cytoplasm] + ADP [cytoplasm] + 2 Phosphate [cytoplasm]. Phosphate transport via ABC system (uptake, periplasm) (EC 3.6.3.27), encoded by G_MEC6410028__46__1 and G_MEC6410026__46__1 and G_MEC6410027__46__1 and G_MEC6410029__46__1.
- 2 H+ [periplasm] + Sodium [cytoplasm] => 2 H+ [cytoplasm] + Sodium [periplasm]. Sodium proton antiporter (H:NA is 2) (periplasm), encoded by G_MEC6409002__46__1.
- Hydrogen cyanide + Thiosulfate => Thiocyanate + H+ + Sulfite in the periplasm. Cyanide sulfurtransferase (periplasmic) (EC 2.8.1.1), encoded by G_MEC6412326__46__1.
- ATP [cytoplasm] + H2O [cytoplasm] + 2-3-dihydroxybenzoylserine trimer-Fe-III [periplasm] => H+ [cytoplasm] + ADP [cytoplasm] + Phosphate [cytoplasm] + 2-3-dihydroxybenzoylserine trimer-Fe-III [cytoplasm]. 23dhbsz3 Fe III transport via ABC system periplasm, encoded by G_MEC6409781__46__1 and G_MEC6411561__46__1 and G_MEC6411562__46__1 and G_MEC6411563__46__1.
- NADPH + 2 2-3-dihydroxybenzoylserine trimer-Fe-III => 3 H+ + 2 Fe2+ + NADP+ + 2 2-3-dihydroxybenzoylserine trimer in the cytoplasm. Fe(III)-(2,3-dihydroxybenzoylserine)3 reductase via NADPH, encoded by G_MEC6409255__46__1.
- ATP [cytoplasm] + Ferrichrome [periplasm] + H2O [cytoplasm] => H+ [cytoplasm] + ADP [cytoplasm] + Phosphate [cytoplasm] + Ferrichrome [cytoplasm]. Ferrichrome transport via ABC system (periplasm) (EC 3.6.3.34), encoded by G_MEC6409781__46__1 and G_MEC6411561__46__1 and G_MEC6411562__46__1.
- ATP [cytoplasm] + H2O [cytoplasm] + Fe(III)dicitrate [periplasm] => H+ [cytoplasm] + ADP [cytoplasm] + Phosphate [cytoplasm] + Iron (Fe3+) [cytoplasm] + 2 Citrate [cytoplasm]. Iron transport from ferric-dicitrate via ABC system (periplasm), encoded by G_MEC6411561__46__1 and G_MEC6409781__46__1.
- ATP [cytoplasm] + H2O [cytoplasm] + Fe(III)hydroxamate [periplasm] => H+ [cytoplasm] + ADP [cytoplasm] + Phosphate [cytoplasm] + Fe(III)hydroxamate [cytoplasm]. Ferric-dicitrate transport via ABC system (periplasm), encoded by G_MEC6409781__46__1 and G_MEC6411561__46__1.
- ATP [cytoplasm] + H2O [cytoplasm] + Fe-enterobactin [periplasm] => H+ [cytoplasm] + ADP [cytoplasm] + Phosphate [cytoplasm] + Fe-enterobactin [cytoplasm]. Fe-enterobactin transport via ABC system (periplasm) (EC 3.6.3.34), encoded by (G_MEC6409781__46__1 and G_MEC6411561__46__1 and G_MEC6411562__46__1) or G_MEC6411563__46__1.
- NADPH + 2 Fe-enterobactin => H+ + 2 Fe2+ + NADP+ + 2 Enterochelin in the cytoplasm. Fe-enterobactin reduction via nadph, encoded by G_MEC6409255__46__1.
- ATP [cytoplasm] + H2O [cytoplasm] + Cu+ [cytoplasm] => H+ [cytoplasm] + ADP [cytoplasm] + Phosphate [cytoplasm] + Cu+ [periplasm]. Copper (Cu +1) ABC transporter (periplasm) (EC 3.6.3.54), encoded by G_MEC6411921__46__1.
- Mercury charged 2 [cytoplasm] + ATP [cytoplasm] + H2O [cytoplasm] => H+ [cytoplasm] + ADP [cytoplasm] + Phosphate [cytoplasm] + Mercury charged 2 [periplasm]. Mercury (Hg+2) ABC transporter (periplasm), encoded by G_MEC6411921__46__1.
- H+ [periplasm] + Mercury charged 2 [cytoplasm] => H+ [cytoplasm] + Mercury charged 2 [periplasm]. Mercury (Hg+2) transport out via proton antiport (periplasm), encoded by G_MEC6411371__46__1.
- H+ [periplasm] + Sodium [cytoplasm] => H+ [cytoplasm] + Sodium [periplasm]. Sodium transport out via proton antiport (cytoplasm to periplasm), encoded by G_MEC6410524__46__1.
- H+ [periplasm] + Calcium [cytoplasm] => Calcium [periplasm] + H+ [cytoplasm]. Calcium (Ca+2) transport out via proton antiport (periplasm), encoded by G_MEC6410524__46__1.
- O2 + Reduced FMN + Methanesulfonate => H+ + Formaldehyde + Sulfite + H2O + FMN in the cytoplasm. FMNH2-dependent monooxygenase (methanesulfonate) (EC 1.14.14.34, 1.14.14.5), encoded by G_MEC6408401__46__1.
- O2 + Sulfoacetate + Reduced FMN => H+ + Sulfite + Glyoxylate + H2O + FMN in the cytoplasm. FMNH2-dependent monooxygenase (sulfoacetate), encoded by G_MEC6408401__46__1.
- O2 + Butanesulfonate + Reduced FMN => Butanal + H+ + Sulfite + H2O + FMN in the cytoplasm. FMNH2-dependent monooxygenase (butanesulfonate) (EC 1.14.14.5), encoded by G_MEC6408401__46__1.
- O2 + Reduced FMN + Ethanesulfonate => H+ + Sulfite + H2O + FMN + Acetaldehyde in the cytoplasm. FMNH2-dependent monooxygenase (ethanesulfonate), encoded by G_MEC6408401__46__1.
- O2 + Isethionic acid + Reduced FMN => H+ + Sulfite + H2O + FMN + Glycolaldehyde in the cytoplasm. FMNH2-dependent monooxygenase (EC 1.14.14.5), encoded by G_MEC6408401__46__1.
- ATP [cytoplasm] + Selenate [periplasm] + H2O [cytoplasm] => H+ [cytoplasm] + ADP [cytoplasm] + Phosphate [cytoplasm] + Selenate [cytoplasm]. Selenatenate transport via ABC system (periplasm), encoded by G_MEC6411598__46__1 or G_MEC6411599__46__1.
- H+ [extracellular] + Silver [cytoplasm] => Silver [extracellular] + H+ [cytoplasm]. Silver transport out via proton antiport, encoded by G_MEC6408942__46__1 and G_MEC6408448__46__1 and G_MEC6412661__46__1.
- H+ [periplasm] + Potassium [periplasm] => H+ [cytoplasm] + Potassium [cytoplasm]. Potassium transport in via proton symport (periplasm), encoded by G_MEC6409106__46__1 or G_MEC6409105__46__1.
- H+ [periplasm] + Potassium [cytoplasm] => H+ [cytoplasm] + Potassium [periplasm]. Potassium transport out via proton antiport (periplasm), encoded by G_MEC6410524__46__1 or G_MEC6412739__46__1.
- ATP [cytoplasm] + H2O [cytoplasm] + Potassium [periplasm] => H+ [cytoplasm] + ADP [cytoplasm] + Phosphate [cytoplasm] + Potassium [cytoplasm]. Potassium ABC transporter (periplasm) (EC 3.6.3.10, 3.6.3.12), encoded by G_MEC6412782__46__1 and G_MEC6412781__46__1 and (G_MEC6412780__46__1 or G_MEC6412780__46__1).
- ATP [cytoplasm] + Nickel [periplasm] + H2O [cytoplasm] => H+ [cytoplasm] + Nickel [cytoplasm] + ADP [cytoplasm] + Phosphate [cytoplasm]. Nickel transport via ABC system (uptake, periplasm) (EC 3.6.3.24), encoded by G_MEC6412850__46__1.
- Nickel [cytoplasm] + ATP [cytoplasm] + H2O [cytoplasm] => H+ [cytoplasm] + ADP [cytoplasm] + Phosphate [cytoplasm] + Nickel [periplasm]. Nickle (Ni+2) ABC transporter (periplasm) (EC 3.6.3.24), encoded by G_MEC6411921__46__1.
- Nickel [periplasm] => Nickel [cytoplasm]. Nickel (+2) transport in via permease (no H+), encoded by G_MEC6410423__46__1.
- Nickel [cytoplasm] + H+ [periplasm] => H+ [cytoplasm] + Nickel [periplasm]. Nickle (Ni+2) transport out via proton antiport (periplasm), encoded by G_MEC6411371__46__1 or G_MEC6412420__46__1.
- ATP [cytoplasm] + Copper [cytoplasm] + H2O [cytoplasm] => Copper [periplasm] + H+ [cytoplasm] + ADP [cytoplasm] + Phosphate [cytoplasm]. Copper (Cu+2) ABC transporter (periplasm) (EC 3.6.3.4), encoded by G_MEC6411921__46__1 or G_MEC6413188__46__1 or G_MEC6410347__46__1 or G_MEC6410167__46__1.
- Copper [periplasm] => Copper [cytoplasm]. Copper transport in via permease (no H+), encoded by G_MEC6409431__46__1.
- Cadmium [cytoplasm] + ATP [cytoplasm] + H2O [cytoplasm] => H+ [cytoplasm] + Cadmium [periplasm] + ADP [cytoplasm] + Phosphate [cytoplasm]. Cadmium (Cd+2) ABC transporter (periplasm) (EC 3.6.3.46, 3.6.3.3), encoded by G_MEC6413188__46__1 or G_MEC6411921__46__1.
- Cadmium [periplasm] => Cadmium [cytoplasm]. Cadmium (+2) transport in via permease (no H+), encoded by G_MEC6409431__46__1.
- Cadmium [cytoplasm] + H+ [periplasm] => H+ [cytoplasm] + Cadmium [periplasm]. Cadmium (Cd+2) transport out via proton antiport (periplasm), encoded by G_MEC6412420__46__1.
- Zinc [periplasm] => Zinc [cytoplasm]. Zinc transport in via permease (no H+), encoded by G_MEC6409431__46__1.
- Zinc [cytoplasm] + ATP [cytoplasm] + H2O [cytoplasm] => H+ [cytoplasm] + ADP [cytoplasm] + Phosphate [cytoplasm] + Zinc [periplasm]. Zinc (Zn+2) ABC transporter, efflux (periplasm) (EC 3.6.3.5), encoded by G_MEC6411921__46__1.
- Zinc [periplasm] + ATP [cytoplasm] + H2O [cytoplasm] => H+ [cytoplasm] + ADP [cytoplasm] + Phosphate [cytoplasm] + Zinc [cytoplasm]. Zinc (Zn+2) transport via ABC system (periplasm) (EC 3.6.3.5), encoded by G_MEC6408949__46__1 and G_MEC6408950__46__1 and G_MEC6408948__46__1.
- H+ [periplasm] + Zinc [cytoplasm] => H+ [cytoplasm] + Zinc [periplasm]. Zinc (Zn+2) transport out via proton antiport (periplasm), encoded by G_MEC6412420__46__1.
- Co2+ [periplasm] => Co2+ [cytoplasm]. Cobalt transport in via permease (no H+), encoded by G_MEC6410423__46__1.
- ATP [cytoplasm] + Co2+ [cytoplasm] + H2O [cytoplasm] => H+ [cytoplasm] + ADP [cytoplasm] + Phosphate [cytoplasm] + Co2+ [periplasm]. Cobalt (Co+2) ABC transporter (periplasm), encoded by G_MEC6411921__46__1.
- H+ [periplasm] + Co2+ [cytoplasm] => H+ [cytoplasm] + Co2+ [periplasm]. Cobalt (Co+2) transport out via proton antiport (periplasm), encoded by G_MEC6412420__46__1.
- Manganese [periplasm] => Manganese [cytoplasm]. Manganese transport in via permease (no H+), encoded by G_MEC6409431__46__1.
- Manganese [cytoplasm] + H+ [periplasm] => H+ [cytoplasm] + Manganese [periplasm]. Manganese (Mn+2) transport out via proton antiport (periplasm), encoded by G_MEC6412420__46__1.

Genes: G_MEC6409106__46__1, G_MEC6409105__46__1, G_MEC6408226__46__1, G_MEC6408575__46__1, G_MEC6413459__46__1, G_MEC6411482__46__1, G_MEC6411483__46__1, G_MEC6410141__46__1, G_MEC6410142__46__1, G_MEC6410143__46__1, G_MEC6412850__46__1, G_MEC6411921__46__1, G_MEC6413188__46__1, G_MEC6410347__46__1, G_MEC6410167__46__1, G_MEC6410524__46__1, G_MEC6412739__46__1, G_MEC6409431__46__1, G_MEC6410423__46__1, G_MEC6413052__46__1, G_MEC6408752__46__1, G_MEC6409906__46__1, G_MEC6412330__46__1, G_MEC6412385__46__1, G_MEC6412025__46__1, G_MEC6409255__46__1, G_MEC6410028__46__1, G_MEC6410026__46__1, G_MEC6410027__46__1, G_MEC6410029__46__1, G_MEC6409002__46__1, G_MEC6412326__46__1, G_MEC6408949__46__1, G_MEC6408950__46__1, G_MEC6408948__46__1, G_MEC6410880__46__1, G_MEC6411639__46__1, G_MEC6409781__46__1, G_MEC6411561__46__1, G_MEC6411562__46__1, G_MEC6411563__46__1, G_MEC6411371__46__1, G_MEC6412420__46__1, G_MEC6412782__46__1, G_MEC6412781__46__1, G_MEC6412780__46__1, G_MEC6408401__46__1, G_MEC6411598__46__1, G_MEC6411599__46__1, G_MEC6408942__46__1, G_MEC6408448__46__1, G_MEC6412661__46__1